A KEGG organism pathway
Organism: Hymenobacter sp. BT18 (Prokaryotes > Bacteria > Bacteroidota > Hymenobacter)
Projected from a reference pathway through KEGG orthologs, so not all of it need apply to this organism.

## Reaction sequence 1
1. D-Galactose <=> alpha-D-Galactose (R10619, EC 5.1.3.3). Catalysed by aldose 1-epimerase: HER32_17450, HER32_04265.
2. alpha-D-Galactose => alpha-D-Galactose 1-phosphate. ATP + alpha-D-Galactose <=> ADP + alpha-D-Galactose 1-phosphate (R01092, EC 2.7.1.6). Catalysed by galactokinase: galK (HER32_10655), galK (HER32_17425).
3. alpha-D-Galactose 1-phosphate + UDP-glucose <=> UDP-alpha-D-galactose + D-Glucose 1-phosphate. UDP-glucose + alpha-D-Galactose 1-phosphate <=> D-Glucose 1-phosphate + UDP-alpha-D-galactose (R00955, EC 2.7.7.12). Catalysed by UDPglucose--hexose-1-phosphate uridylyltransferase: HER32_17420.
4. UDP-alpha-D-galactose <=> UDP-glucose. UDP-glucose <=> UDP-alpha-D-galactose (R00291, EC 5.1.3.2). Catalysed by UDP-glucose 4-epimerase: galE (HER32_09680).

## Further reactions
* D-Tagatose 6-phosphate <=> D-Tagatose 1,6-bisphosphate. D-Tagatose 6-phosphate + ATP <=> D-Tagatose 1,6-bisphosphate + ADP (R03236, EC 2.7.1.11). Catalysed by 6-phosphofructokinase 1: pfkA (HER32_02760); 6-phosphofructokinase 2: HER32_14050.
* D-Tagatose 6-phosphate <=> D-Tagatose 1,6-bisphosphate. CTP + D-Tagatose 6-phosphate <=> CDP + D-Tagatose 1,6-bisphosphate (R03237, EC 2.7.1.11). Catalysed by 6-phosphofructokinase 1: pfkA; 6-phosphofructokinase 2: HER32_14050.
* D-Tagatose 6-phosphate <=> D-Tagatose 1,6-bisphosphate. UTP + D-Tagatose 6-phosphate <=> UDP + D-Tagatose 1,6-bisphosphate (R03238, EC 2.7.1.11). Catalysed by 6-phosphofructokinase 1: pfkA; 6-phosphofructokinase 2: HER32_14050.
* D-Tagatose 6-phosphate <=> D-Tagatose 1,6-bisphosphate. ITP + D-Tagatose 6-phosphate <=> IDP + D-Tagatose 1,6-bisphosphate (R03239, EC 2.7.1.11). Catalysed by 6-phosphofructokinase 1: pfkA; 6-phosphofructokinase 2: HER32_14050.
* Lactose => alpha-D-Glucose + D-Galactose. Lactose + H2O <=> alpha-D-Glucose + D-Galactose (R01678, EC 3.2.1.23). Catalysed by beta-galactosidase: HER32_02570.
* Galactan => D-Galactose. Galactan + H2O <=> D-Galactose + Galactan (R01105, EC 3.2.1.23). Catalysed by beta-galactosidase: HER32_02570.
* alpha-D-Galactosyl-(1->3)-1D-myo-inositol <=> D-Galactose + myo-Inositol. alpha-D-Galactosyl-(1->3)-1D-myo-inositol + H2O <=> myo-Inositol + D-Galactose (R01194, EC 3.2.1.22). Catalysed by alpha-galactosidase: HER32_02575.
* Raffinose => Sucrose. Raffinose + H2O <=> D-Galactose + Sucrose (R01103, EC 3.2.1.22). Catalysed by alpha-galactosidase: HER32_02575.
* Sucrose => D-Glucose + D-Fructose. Sucrose + H2O <=> D-Fructose + D-Glucose (R00801, EC 3.2.1.20, 3.2.1.26). Catalysed by alpha-glucosidase: HER32_01770, HER32_03355; beta-fructofuranosidase: HER32_00410.
* Raffinose => Melibiose. Raffinose + H2O <=> Melibiose + D-Fructose (R02410, EC 3.2.1.26). Catalysed by beta-fructofuranosidase: HER32_00410.
* Melibiose => D-Galactose + D-Glucose. Melibiose + H2O <=> D-Galactose + D-Glucose (R01101, EC 3.2.1.22). Catalysed by alpha-galactosidase: HER32_02575.
* Stachyose => D-Galactose + Raffinose. Stachyose + H2O <=> Raffinose + D-Galactose (R03634, EC 3.2.1.22). Catalysed by alpha-galactosidase: HER32_02575.
* Stachyose => D-Gal alpha 1->6D-Gal alpha 1->6D-Glucose. Stachyose + H2O <=> D-Gal alpha 1->6D-Gal alpha 1->6D-Glucose + D-Fructose (R03635, EC 3.2.1.26). Catalysed by beta-fructofuranosidase: HER32_00410.
* D-Gal alpha 1->6D-Gal alpha 1->6D-Glucose => Melibiose + D-Galactose. D-Gal alpha 1->6D-Gal alpha 1->6D-Glucose + H2O <=> D-Galactose + Melibiose (R05549, EC 3.2.1.22). Catalysed by alpha-galactosidase: HER32_02575.
* D-Glucose 1-phosphate <=> alpha-D-Glucose 6-phosphate (R00959, EC 5.4.2.2). Catalysed by phosphoglucomutase: HER32_03760.
* 3-beta-D-Galactosyl-sn-glycerol <=> Glycerol + D-Galactose. 3-beta-D-Galactosyl-sn-glycerol + H2O <=> D-Galactose + Glycerol (R01104, EC 3.2.1.22). Catalysed by alpha-galactosidase: HER32_02575.
* Epimelibiose <=> D-Mannose + D-Galactose. Epimelibiose + H2O <=> D-Mannose + D-Galactose (R01329, EC 3.2.1.22). Catalysed by alpha-galactosidase: HER32_02575.
* Melibiitol <=> D-Sorbitol + D-Galactose. Melibiitol + H2O <=> D-Sorbitol + D-Galactose (R02926, EC 3.2.1.22). Catalysed by alpha-galactosidase: HER32_02575.

The pathway described above: Galactose metabolism - Hymenobacter sp. BT18
KEGG pathway hrs00052
Class: Metabolism > Carbohydrate metabolism

## Modules complete in this genome
* Galactose degradation, Leloir pathway, galactose => alpha-D-glucose-1P (M00632)
* UDP-Gal biosynthesis, Gal => UDP-Gal (M00554)
